One subsystem of E. coli iJR904 (bioasp/meneco-pp), a genome-scale metabolic model of an organism or community that the file does not name: 206 reactions.
The model file names no subsystems; reactions are grouped by the subsystem or pathway that their identifiers have in BiGG, VMH, KEGG or MetaCyc, so a group may be only a fragment of its pathway.

- Apoprotein + CoA => H+ + ACP + Adenosine 3',5'-bisphosphate in the cytosol. Acyl-carrier protein synthase (EC 2.7.8.7), no gene assigned.
- Chorismate + gln-L => glu-L + 4-amino-4-deoxychorismate in the cytosol. 4-amino-4-deoxychorismate synthase (EC 2.6.1.85), no gene assigned.
- 4-amino-4-deoxychorismate => Pyruvate + H+ + 4-Aminobenzoate in the cytosol. 4-aminobenzoate synthase (EC 4.1.3.38), no gene assigned.
- 4-Aminobenzoate + 6-hydroxymethyl-dihydropterin pyrophosphate => Diphosphate + Dihydropteroate in the cytosol. Dihydropteroate synthase (EC 2.5.1.15), no gene assigned.
- ATP C10H12N5O13P3 + Dihydropteroate + glu-L => ADP C10H12N5O10P2 + H+ + 7,8-Dihydrofolate + Phosphate in the cytosol. Dihydrofolate synthase (EC 6.3.2.12, 6.3.2.17), no gene assigned.
- 7,8-Dihydrofolate + H+ + NADPH <=> NADP+ + 5,6,7,8-Tetrahydrofolate in the cytosol. Dihydrofolate reductase (EC 1.5.1.3), no gene assigned.
- Glyceraldehyde 3-phosphate + H+ + Pyruvate => CO2 + 1-deoxy-D-xylulose 5-phosphate in the cytosol. 1-deoxy-D-xylulose 5-phosphate synthase (EC 2.2.1.7), no gene assigned.
- 1-deoxy-D-xylulose 5-phosphate + H+ + NADPH => NADP+ + 2-C-methyl-D-erythritol 4-phosphate in the cytosol. 1-deoxy-D-xylulose reductoisomerase (EC 1.1.1.267), no gene assigned.
- 2-C-methyl-D-erythritol 4-phosphate + CTP C9H12N3O14P3 + H+ => 4-(cytidine 5'-diphospho)-2-C-methyl-D-erythritol + Diphosphate in the cytosol. 2-C-methyl-D-erythritol 4-phosphate cytidylyltransferase (EC 2.7.7.60), no gene assigned.
- 4-(cytidine 5'-diphospho)-2-C-methyl-D-erythritol + ATP C10H12N5O13P3 => ADP C10H12N5O10P2 + H+ + 2-phospho-4-(cytidine 5'-diphospho)-2-C-methyl-D-erythritol in the cytosol. 4-(cytidine 5'-diphospho)-2-C-methyl-D-erythritol kinase (EC 2.7.1.148), no gene assigned.
- 2-phospho-4-(cytidine 5'-diphospho)-2-C-methyl-D-erythritol => CMP C9H12N3O8P + 2-C-methyl-D-erythritol 2,4-cyclodiphosphate in the cytosol. 2-C-methyl-D-erythritol 2,4-cyclodiphosphate synthase (EC 4.6.1.12), no gene assigned.
- 2-C-methyl-D-erythritol 2,4-cyclodiphosphate + 2 Flavodoxin reduced + H+ => 2 Flavodoxin semi oxidized + H2O + 1-hydroxy-2-methyl-2-(E)-butenyl 4-diphosphate in the cytosol. 2C-methyl-D-erythritol 2,4 cyclodiphosphate dehydratase, no gene assigned.
- H+ + 1-hydroxy-2-methyl-2-(E)-butenyl 4-diphosphate + NADH => Dimethylallyl diphosphate + H2O + NAD+ in the cytosol. 1-hydroxy-2-methyl-2-(E)-butenyl 4-diphosphate reductase (dmpp) (EC 1.17.1.2), no gene assigned.
- Dimethylallyl diphosphate + Isopentenyl diphosphate => Diphosphate + Geranyl diphosphate in the cytosol. Dimethylallyltranstransferase (EC 2.5.1.1), no gene assigned.
- Geranyl diphosphate + Isopentenyl diphosphate => Farnesyl diphosphate + Diphosphate in the cytosol. Geranyltranstransferase (EC 2.5.1.10), no gene assigned.
- Farnesyl diphosphate + H2O + Protoheme C34H30FeN4O4 => Diphosphate + Heme O C49H56FeN4O5 in the cytosol. Heme O synthase (EC 2.5.1.-), no gene assigned.
- Farnesyl diphosphate + 5 Isopentenyl diphosphate => All-trans-Octaprenyl diphosphate + 5 Diphosphate in the cytosol. Octaprenyl pyrophosphate synthase (EC 2.5.1.90), no gene assigned.
- 1,4-Dihydroxy-2-naphthoate + H+ + All-trans-Octaprenyl diphosphate => CO2 + 2-Demethylmenaquinol 8 + Diphosphate in the cytosol. 1,4-dihydroxy-2-naphthoate octaprenyltransferase (EC 2.5.1.74), no gene assigned.
- 2-Demethylmenaquinol 8 + S-Adenosyl-L-methionine => H+ + Menaquinol 8 + S-Adenosyl-L-homocysteine in the cytosol. S-adenosylmethione:2-demthylmenaquinole methyltransferase (menaquinone 8) (EC 2.1.1.163), no gene assigned.
- Farnesyl diphosphate + 8 Isopentenyl diphosphate => Undecaprenyl diphosphate + 8 Diphosphate in the cytosol. Undecaprenyl diphosphate synthase (EC 2.5.1, 2.5.1.31, 2.5.1.), no gene assigned.
- Isopentenyl diphosphate <=> Dimethylallyl diphosphate in the cytosol. Isopentenyl-diphosphate D-isomerase (EC 5.3.3.2), no gene assigned.
- H+ + 1-hydroxy-2-methyl-2-(E)-butenyl 4-diphosphate + NADH => H2O + Isopentenyl diphosphate + NAD+ in the cytosol. 1-hydroxy-2-methyl-2-(E)-butenyl 4-diphosphate reductase (ipdp) (EC 1.17.1.2), no gene assigned.
- 1-deoxy-D-xylulose 5-phosphate + NAD+ + O-Phospho-4-hydroxy-L-threonine => CO2 + H+ + 2 H2O + Phosphate + Pyridoxine 5'-phosphate + NADH in the cytosol. Pyridoxine 5'-phosphate synthase, no gene assigned.
- NAD+ + Pyridoxine 5'-phosphate => H+ + Pyridoxal 5'-phosphate + NADH in the cytosol. Pyridoxine 5'-phosphate oxidase (anaerboic, no gene assigned.
- ala-D + Pyridoxal 5'-phosphate => Pyruvate + Pyridoxamine 5'-phosphate in the cytosol. D-alanine transaminase, no gene assigned.
- H2O + Pyridoxamine 5'-phosphate => Pyridoxamine + Phosphate in the cytosol. Hypothetical enyme (EC 3.1.3.74), no gene assigned.
- ATP C10H12N5O13P3 + Pyridoxamine => Pyridoxamine 5'-phosphate + ADP C10H12N5O10P2 + H+ in the cytosol. Pyridoxamine kinase (EC 2.7.1.35), no gene assigned.
- H2O + O2 + Pyridoxamine 5'-phosphate => Hydrogen peroxide + Pyridoxal 5'-phosphate + Ammonium in the cytosol. Pyridoxamine 5'-phosphate oxidase (EC 1.4.3.5), no gene assigned.
- ala-L + Pyridoxal 5'-phosphate => Pyruvate + Pyridoxamine 5'-phosphate in the cytosol. Alanine transaminase, no gene assigned.
- H2O + Pyridoxal 5'-phosphate => Pyridoxal + Phosphate in the cytosol. Pyridoxal 5-phosphate phosphatase (EC 3.1.3.74), no gene assigned.
- ATP C10H12N5O13P3 + Pyridoxal => ADP C10H12N5O10P2 + H+ + Pyridoxal 5'-phosphate in the cytosol. Pyridoxal kinase (EC 2.7.1.35), no gene assigned.
- O2 + Pyridoxine 5'-phosphate => Hydrogen peroxide + Pyridoxal 5'-phosphate in the cytosol. Pyridoxine 5'-phosphate oxidase (EC 1.4.3.5), no gene assigned.
- H2O + Pyridoxine 5'-phosphate => Pyridoxine + Phosphate in the cytosol. Pyridoxine 5-phosphate phosphatase (EC 3.1.3.74), no gene assigned.
- ATP C10H12N5O13P3 + Pyridoxine => ADP C10H12N5O10P2 + H+ + Pyridoxine 5'-phosphate in the cytosol. Pyridoxine kinase (EC 2.7.1.35), no gene assigned.
- ATP C10H12N5O13P3 + Dehydroglycine + 1-deoxy-D-xylulose 5-phosphate + H+ + IscS with bound sulfur + NADPH => CO2 + NADP+ + 2 H2O + Diphosphate + AMP C10H12N5O7P + 4-Methyl-5-(2-phosphoethyl)-thiazole + IscS sulfur acceptor protein in the cytosol. Thiazole phosphate synthesis, no gene assigned.
- 2-Methyl-4-amino-5-hydroxymethylpyrimidine diphosphate + 4-Methyl-5-(2-phosphoethyl)-thiazole + H+ => Thiamin monophosphate + Diphosphate in the cytosol. Thiamine-phosphate diphosphorylase (EC 2.5.1.3), no gene assigned.
- ATP C10H12N5O13P3 + Thiamin monophosphate => ADP C10H12N5O10P2 + Thiamine diphosphate in the cytosol. Thiamine-phosphate kinase (EC 2.7.4.16), no gene assigned.
- H2O + Thiamine diphosphate => H+ + Thiamin monophosphate + Phosphate in the cytosol. Thiamin pyrophosphatase (EC 3.6.1, 3.6.1.-, 3.6.1.15), no gene assigned.
- ADP C10H12N5O10P2 + H+ + Thiamine diphosphate => Adenosine thiamine triphosphate + Phosphate in the cytosol. ThDP adenylyl transferase (EC 2.7.7), no gene assigned.
- cys-L + IscS sulfur acceptor protein => ala-L + IscS with bound sulfur in the cytosol. ISC Cysteine desulfuration, no gene assigned.
- ala-L + Pimeloyl-[acyl-carrier protein] => CO2 + ACP + 8-Amino-7-oxononanoate in the cytosol. 8-amino-7-oxononanoate synthase (EC 2.3.1.47), no gene assigned.
- 8-Amino-7-oxononanoate + S-Adenosyl-L-methionine <=> 7,8-Diaminononanoate + S-Adenosyl-4-methylthio-2-oxobutanoate in the cytosol. Adenosylmethionine-8-amino-7-oxononanoate transaminase (EC 2.6.1.62), no gene assigned.
- ATP C10H12N5O13P3 + CO2 + 7,8-Diaminononanoate => ADP C10H12N5O10P2 + 3 H+ + Phosphate + Dethiobiotin in the cytosol. Dethiobiotin synthase (EC 6.3.3.3), no gene assigned.
- [2Fe-2S] iron-sulfur cluster + S-Adenosyl-L-methionine + Dethiobiotin => H+ + Biotin + dad-5 + [2Fe-1S] desulfurated iron-sulfur cluster + met-L in the cytosol. Biotin synthase, no gene assigned.
- [2Fe-1S] desulfurated iron-sulfur cluster + IscS with bound sulfur + IscU scaffold protein => 4 H+ + iscu-2fe2s + IscS sulfur acceptor protein in the cytosol. ISC [2Fe-2S] regeneration, no gene assigned.
- [2Fe-1S] desulfurated iron-sulfur cluster + ATP C10H12N5O13P3 + H2O + SufBCD scaffold complex + SufSE with bound sulfur => ADP C10H12N5O10P2 + 5 H+ + SufSE sulfur acceptor complex + Phosphate + sufbcd-2fe2s in the cytosol. SUF [2Fe-2S] regeneration, no gene assigned.
- ATP C10H12N5O13P3 + FADH2 + 2 Fe2+ + H2O + sufbcd-2fe2s + 2 SufSE with bound sulfur => ADP C10H12N5O10P2 + 7 H+ + 2 SufSE sulfur acceptor complex + Phosphate + FAD + sufbcd-2fe2s2 in the cytosol. SUF [2Fe-2S] Synthesis II, no gene assigned.
- FADH2 + 2 H+ + sufbcd-2fe2s2 => sufbcd-4fe4s + FAD in the cytosol. SUF [4Fe-4S] Reduction, no gene assigned.
- 4 H+ + sufbcd-4fe4s => SufBCD scaffold complex + [4Fe-4S] iron-sulfur cluster in the cytosol. SUF [4Fe-4S] Transfer, no gene assigned.
- 2 [4Fe-4S] iron-sulfur cluster + 2 H+ + Hydrogen peroxide => 2 Iron (Fe3+) + 2 [3Fe-4S] damaged iron-sulfur cluster + 2 H2O in the cytosol. Iron-sulfur cluster damage (peroxide, spontaneous), no gene assigned.
- [3Fe-4S] damaged iron-sulfur cluster + Fe2+ => [4Fe-4S] iron-sulfur cluster in the cytosol. Iron-sulfur cluster repair, no gene assigned.
- 2 [4Fe-4S] iron-sulfur cluster + 2 H+ + 2 Nitric oxide => 2 Iron (Fe3+) + 2 [3Fe-4S] damaged iron-sulfur cluster + H2O + Nitrous oxide in the cytosol. Iron-sulfur cluster damage (nitrous oxide, spontaneous), no gene assigned.
- FADH2 + 2 Iron (Fe3+) => 2 H+ + 2 Fe2+ + FAD in the cytosol. Fe(III) reduction, no gene assigned.
- Fe2+ + Protoporphyrin => 2 H+ + Protoheme C34H30FeN4O4 in the cytosol. Ferrochelatase (EC 4.99.1.1), no gene assigned.
- FADH2 + 2 Fe2+ + 2 IscS with bound sulfur + IscU scaffold protein => 6 H+ + FAD + iscu-2fe2s + 2 IscS sulfur acceptor protein in the cytosol. ISC [2Fe-2S] Synthesis, no gene assigned.
- ATP C10H12N5O13P3 + FADH2 + 2 Fe2+ + H2O + SufBCD scaffold complex + 2 SufSE with bound sulfur => ADP C10H12N5O10P2 + 7 H+ + 2 SufSE sulfur acceptor complex + Phosphate + FAD + sufbcd-2fe2s in the cytosol. SUF [2Fe-2S] Synthesis, no gene assigned.
- 4 H+ + sufbcd-2fe2s => SufBCD scaffold complex + [2Fe-2S] iron-sulfur cluster in the cytosol. SUF [2Fe-2S] Transfer, no gene assigned.
- cys-L + SufSE sulfur acceptor complex => ala-L + SufSE with bound sulfur in the cytosol. SUF Cysteine desulfuration, no gene assigned.
- Fe2+ + Sirohydrochlorin => 3 H+ + Siroheme C42H36FeN4O16 in the cytosol. Sirohydrochlorin ferrochelatase (EC 4.99.1.4), no gene assigned.
- [4Fe-4S] iron-sulfur cluster + 2 S-Adenosyl-L-methionine + H+ + NAD+ + Octanoate (protein bound) => 2 dad-5 + 2 Fe2+ + Lipoate (protein bound) + [2Fe-2S] iron-sulfur cluster + NADH + 2 met-L in the cytosol. Lipoate synthase, no gene assigned.
- dad-5 + H2O => 5'-deoxyribose + Adenine in the cytosol. 5'-deoxyadenosine nuclosidase, no gene assigned.
- IscS with bound sulfur + MoaD Protein with bound AMP + NADH => NAD+ + AMP C10H12N5O7P + MoaD Protein with thiocarboxylate + IscS sulfur acceptor protein in the cytosol. MoaD sulfuration (nadh, assumed), no gene assigned.
- Cyclic pyranopterin monophosphate + Copper + 2 MoaD Protein with thiocarboxylate => Molybdopterin + 5 H+ + 2 MoaD Protein with carboxylate in the cytosol. Molybdopterin synthase, no gene assigned.
- ATP C10H12N5O13P3 + H+ + MoaD Protein with carboxylate => MoaD Protein with bound AMP + Diphosphate in the cytosol. Molybdopterin synthase sulfurylase, no gene assigned.
- ATP C10H12N5O13P3 + H+ + Molybdopterin => Diphosphate + Adenylated molybdopterin in the cytosol. Molybdopterin adenylyltransferase (EC 2.7.7.75), no gene assigned.
- Molybdenum cofactor + Adenylated molybdopterin => Copper + Bis-molybdenum cofactor + AMP C10H12N5O7P in the cytosol. Bis-molybdenum cofactor synthase, no gene assigned.
- Bis-molybdenum cofactor + GTP C10H12N5O14P3 + H+ => Bis-molybdopterin mono-guanine dinucleotide + Diphosphate in the cytosol. Bis-molybdopterin guanine dinucleotide synthase (single GDP), no gene assigned.
- Adenylated molybdopterin + Tungsten binding cofactor => Tungsten bispterin cofactor + Copper + AMP C10H12N5O7P in the cytosol. Tungsten bispterin cofactor synthase, no gene assigned.
- Tungsten bispterin cofactor + GTP C10H12N5O14P3 + H+ => Diphosphate + Tungsten bispterin cofactor mono-guanine dinucleotide in the cytosol. Tungsten bispterin guanine dinucleotide synthase (single GDP), no gene assigned.
- 2 H+ + Adenylated molybdopterin + Tungstate => Copper + Tungsten binding cofactor + H2O + AMP C10H12N5O7P in the cytosol. Tungsten pterin cofactor synthase, no gene assigned.
- ATP C10H12N5O13P3 + cys-L + glu-L => ADP C10H12N5O10P2 + H+ + Gamma-L-Glutamyl-L-cysteine + Phosphate in the cytosol. Gamma-glutamylcysteine synthetase (EC 6.3.2.2), no gene assigned.
- ATP C10H12N5O13P3 + Gamma-L-Glutamyl-L-cysteine + Glycine => Reduced glutathione + ADP C10H12N5O10P2 + H+ + Phosphate in the cytosol. Glutathione synthetase (EC 6.3.2.3), no gene assigned.
- Formaldehyde + Reduced glutathione <=> Hydroxymethylglutathione in the cytosol. Formaldehyde glutathione ligase (spontaneous) (EC 4.4.1.22), no gene assigned.
- Hydroxymethylglutathione + NAD+ <=> H+ + S-Formylglutathione + NADH in the cytosol. Formaldehyde dehydrogenase (EC 1.1.1, 1.1.1.284), no gene assigned.
- S-Formylglutathione + H2O => Reduced glutathione + H+ + Formate in the cytosol. S-Formylglutathione hydralase (EC 3.1.2.12), no gene assigned.
- Oxidized glutathione + H+ + NADPH <=> 2 Reduced glutathione + NADP+ in the cytosol. Glutathione oxidoreductase (EC 1.8.1.7), no gene assigned.
- ATP C10H12N5O13P3 + glu-L + TRNA (Glu) => Diphosphate + AMP C10H12N5O7P + L-Glutamyl-tRNA(Glu) in the cytosol. Glutamyl-tRNA synthetase (EC 6.1.1, 6.1.1.17, 6.1.1.24), no gene assigned.
- L-Glutamyl-tRNA(Glu) + H+ + NADPH => L-Glutamate 1-semialdehyde + NADP+ + TRNA (Glu) in the cytosol. Glutamyl-tRNA reductase (EC 1.2.1.70), no gene assigned.
- L-Glutamate 1-semialdehyde <=> 5-Amino-4-oxopentanoate in the cytosol. Glutamate-1-semialdehyde aminotransferase (EC 5.4.3.8), no gene assigned.
- 2 5-Amino-4-oxopentanoate => H+ + 2 H2O + Porphobilinogen in the cytosol. Porphobilinogen synthase (EC 4.2.1.24), no gene assigned.
- H2O + 4 Porphobilinogen => Hydroxymethylbilane + 4 Ammonium in the cytosol. Hydroxymethylbilane synthase (EC 2.5.1.61, 4.3.1.8), no gene assigned.
- Hydroxymethylbilane => Uroporphyrinogen III + H2O in the cytosol. Uroporphyrinogen-III synthase (EC 4.2.1.75), no gene assigned.
- 2 S-Adenosyl-L-methionine + Uroporphyrinogen III => H+ + Dihydrosirohydrochlorin + 2 S-Adenosyl-L-homocysteine in the cytosol. Uroporphyrinogen methyltransferase (EC 2.1.1.107), no gene assigned.
- Dihydrosirohydrochlorin + NAD+ => H+ + Sirohydrochlorin + NADH in the cytosol. Sirohydrochlorin dehydrogenase (NAD) (EC 1.3.1.76), no gene assigned.
- 4 H+ + Uroporphyrinogen III => Coproporphyrinogen III + 4 CO2 in the cytosol. Uroporphyrinogen decarboxylase (uroporphyrinogen III) (EC 4.1.1.37), no gene assigned.
- Coproporphyrinogen III + 2 H+ + O2 => 2 CO2 + 2 H2O + Protoporphyrinogen IX in the cytosol. Coproporphyrinogen oxidase (O2 required) (EC 1.3.3.3), no gene assigned.
- 1.5 O2 + Protoporphyrinogen IX => 3 H2O + Protoporphyrin in the cytosol. Protoporphyrinogen oxidase (aerobic) (EC 1.3.3.4), no gene assigned.
- 3 Fumarate + Protoporphyrinogen IX => 3 Succinate + Protoporphyrin in the cytosol. Protoporphyrinogen oxidase (anaerobic) (EC 1.3.3.4), no gene assigned.
- 2 S-Adenosyl-L-methionine + Coproporphyrinogen III => 2 CO2 + 2 dad-5 + Protoporphyrinogen IX + 2 met-L in the cytosol. Oxygen Independent coproporphyrinogen-III oxidase (EC 1.3.98.3, 1.3.99.22), no gene assigned.
- glu-L + 2-Oxo-3-hydroxy-4-phosphobutanoate <=> 2-Oxoglutarate + O-Phospho-4-hydroxy-L-threonine in the cytosol. O-Phospho-4-hydroxy-L-threonine:2-oxoglutarate aminotransferase (EC 2.6.1.52), no gene assigned.
- 2-Oxoglutarate + H+ + Isochorismate => CO2 + 2-succinyl-5-enolpyruvyl-6-hydroxy-3-cyclohexene-1-carboxylate in the cytosol. 2-succinyl-5-enolpyruvyl-6-hydroxy-3-cyclohexene-1-carboxylate synthase (EC 2.2.1.9), no gene assigned.
- 2-succinyl-5-enolpyruvyl-6-hydroxy-3-cyclohexene-1-carboxylate => Pyruvate + 2-Succinyl-6-hydroxy-2,4-cyclohexadiene-1-carboxylate in the cytosol. 2-succinyl-6-hydroxy-2,4-cyclohexadiene 1-carboxylate synthase (EC 4.2.99.20), no gene assigned.
- 2-Succinyl-6-hydroxy-2,4-cyclohexadiene-1-carboxylate => O-Succinylbenzoate + H2O in the cytosol. O-succinylbenzoate-CoA synthase (EC 4.2.1.113), no gene assigned.
- ATP C10H12N5O13P3 + CoA + O-Succinylbenzoate => O-Succinylbenzoyl-CoA + Diphosphate + AMP C10H12N5O7P in the cytosol. O-succinylbenzoate-CoA ligase (EC 6.2.1.26), no gene assigned.
- H+ + O-Succinylbenzoyl-CoA => H2O + 1,4-dihydroxy-2-napthoyl-CoA in the cytosol. 1,4-dihydroxy-2-napthoyl-CoA synthase, no gene assigned.
- 1,4-dihydroxy-2-napthoyl-CoA + H2O => H+ + 1,4-Dihydroxy-2-naphthoate + CoA in the cytosol. 1,4-dihydroxy-2-napthoyl-CoA thioesterase, no gene assigned.
- H2O + O-Phospho-4-hydroxy-L-threonine => 4-Hydroxy-L-threonine + Phosphate in the cytosol. 4-Hydroxy-L-threonine synthase (EC 4.2.3, 4.2.3.1), no gene assigned.
- 5-amino-1-(5-phospho-D-ribosyl)imidazole + H2O + NAD+ => 3 H+ + 4-Amino-2-methyl-5-phosphomethylpyrimidine + 2 Formate + NADH in the cytosol. 4-amino-2-methyl-5-phosphomethylpyrimidine synthetase, no gene assigned.
- 4-Amino-2-methyl-5-phosphomethylpyrimidine + ATP C10H12N5O13P3 => ADP C10H12N5O10P2 + 2-Methyl-4-amino-5-hydroxymethylpyrimidine diphosphate in the cytosol. Phosphomethylpyrimidine kinase (EC 2.7.4.7), no gene assigned.
- 2-Methyl-4-amino-5-hydroxymethylpyrimidine diphosphate + H2O => H+ + 4-Amino-2-methyl-5-phosphomethylpyrimidine + Phosphate in the cytosol. 2-Methyl-4-amino-5-hydroxymethylpyrimidine diphosphatase, no gene assigned.
- 5-Amino-6-(5'-phosphoribosylamino)uracil + H+ + NADPH => NADP+ + 5-Amino-6-(5'-phosphoribitylamino)uracil in the cytosol. 5-amino-6-(5-phosphoribosylamino)uracil reductase (EC 1.1.1.193), no gene assigned.
- 5-Amino-6-(5'-phosphoribitylamino)uracil + H2O => 4-(1-D-Ribitylamino)-5-aminouracil + Phosphate in the cytosol. Pyrimidine phosphatase (EC 3.1.3.-, 3.1.3.104), no gene assigned.
- asp-L + H+ => CO2 + ala-B in the cytosol. Aspartate 1-decarboxylase (EC 4.1.1.11, 4.1.1.15), no gene assigned.
- ala-B + ATP C10H12N5O13P3 + (R)-Pantoate => H+ + Diphosphate + AMP C10H12N5O7P + (R)-Pantothenate in the cytosol. Pantothenate synthase (EC 6.3.2.1), no gene assigned.
- asp-L + Ubiquinone-8 => H+ + Iminoaspartate + Ubiquinol-8 in the cytosol. L-aspartate oxidase, no gene assigned.
- Dihydroxyacetone phosphate + Iminoaspartate => 2 H2O + Quinolinate + Phosphate in the cytosol. Quinolinate synthase (EC 2.5.1.72), no gene assigned.
- asp-L + Menaquinone 8 => H+ + Menaquinol 8 + Iminoaspartate in the cytosol. L-aspartate oxidase, no gene assigned.
- asp-L + Fumarate => Succinate + H+ + Iminoaspartate in the cytosol. L-aspartate oxidase (EC 1.5.99), no gene assigned.
- asp-L + O2 => Hydrogen peroxide + H+ + Iminoaspartate in the cytosol. L-aspartate oxidase (EC 1.4.3.16), no gene assigned.
- D-biotin d-sulfoxide + H+ + NADH => H2O + Biotin + NAD+ in the cytosol. Biotin sulfoxide reductase, no gene assigned.
- D-biotin d-sulfoxide + H+ + NADPH => NADP+ + H2O + Biotin in the cytosol. Biotin sulfoxide reductase (EC 1.-.-.-), no gene assigned.
- ATP C10H12N5O13P3 + Cobinamide + H+ <=> Adenosyl cobinamide + Inorganic triphosphate in the cytosol. Cobinamide adenyltransferase (EC 2.5.1.17), no gene assigned.
- Adenosyl cobinamide + ATP C10H12N5O13P3 => ADP C10H12N5O10P2 + H+ + Adenosyl cobinamide phosphate in the cytosol. Adenosyl cobinamide kinase (EC 2.7.1.156), no gene assigned.
- Adenosyl cobinamide phosphate + GTP C10H12N5O14P3 + H+ => Adenosine-GDP-cobinamide + Diphosphate in the cytosol. Adenosyl cobinamide phosphate guanyltransferase (EC 2.7.7.62), no gene assigned.
- Adenosine-GDP-cobinamide + N1-(alpha-D-ribosyl)-5,6-dimethylbenzimidazole => H+ + GMP C10H12N5O8P + Adenosylcobalamin in the cytosol. Adenosylcobalamin 5'-phosphate synthase (EC 2.7.8.26), no gene assigned.
- ATP C10H12N5O13P3 + Cob(I)alamin + H+ <=> Adenosylcobalamin + Inorganic triphosphate in the cytosol. Cob(I)alamin adenosyltransferase (EC 2.5.1.17), no gene assigned.
- 3 H+ + 2 NADPH + 7-cyano-7-carbaguanine => 2 NADP+ + 7-aminomethyl-7-deazaguanine in the cytosol. 7-cyano-7-deazaguanine reductase (EC 1.7.1.13), no gene assigned.
- Chorismate => Pyruvate + 4-Hydroxybenzoate in the cytosol. Chorismate pyruvate lyase (EC 4.1.3.40), no gene assigned.
- GTP C10H12N5O14P3 + H2O => Diphosphate + Cyclic pyranopterin monophosphate in the cytosol. Cyclic pyranopterin monophosphate synthase (EC 4.1.99.18), no gene assigned.
- ru5p-D => H+ + 3,4-dihydroxy-2-butanone 4-phosphate + Formate in the cytosol. 3,4-Dihydroxy-2-butanone-4-phosphate synthase (EC 4.1.99.12), no gene assigned.
- 2,3-dihydroxybenzoylserine + H2O => 2,3-Dihydroxybenzoate + ser-L in the cytosol. 2,3-dihydroxybenzoylserine hydrolase, no gene assigned.
- 2,3-Dihydro-2,3-dihydroxybenzoate + NAD+ <=> H+ + 2,3-Dihydroxybenzoate + NADH in the cytosol. 2,3-dihydro-2,3-dihydroxybenzoate dehydrogenase (EC 1.3.1.28), no gene assigned.
- 2,3-Dihydroxybenzoate + ATP C10H12N5O13P3 + H+ => Diphosphate + (2,3-Dihydroxybenzoyl)adenylate in the cytosol. 2,3-dihydroxybenzoate adenylate synthase (EC 2.7.7.58), no gene assigned.
- 3 (2,3-Dihydroxybenzoyl)adenylate + 3 L-seryl-AMP => 9 H+ + Enterochelin + 6 AMP C10H12N5O7P in the cytosol. Enterochelin synthase, no gene assigned.
- ATP C10H12N5O13P3 + H+ + ser-L <=> L-seryl-AMP + Diphosphate in the cytosol. (L-seryl)adenylate synthase, no gene assigned.
- ATP C10H12N5O13P3 + 1-deoxy-D-xylulose => ADP C10H12N5O10P2 + H+ + 1-deoxy-D-xylulose 5-phosphate in the cytosol. 1-Deoxy-D-xylulose kinase (EC 2.7.1), no gene assigned.
- D-Erythrose 4-phosphate + H2O + NAD+ <=> 2 H+ + 4-Phospho-D-erythronate + NADH in the cytosol. Erythrose 4-phosphate dehydrogenase (EC 1.2.1.72), no gene assigned.
- 4-Phospho-D-erythronate + NAD+ <=> 2-Oxo-3-hydroxy-4-phosphobutanoate + H+ + NADH in the cytosol. Erythronate 4-phosphate (4per) dehydrogenase (EC 1.1.1.290), no gene assigned.
- FAD + H+ + NADH => FADH2 + NAD+ in the cytosol. FAD reductase (EC 1.5.1.36, 1.5.1.37, 1.5.1.45), no gene assigned.
- FAD + H+ + NADPH => NADP+ + FADH2 in the cytosol. FAD reductase (EC 1.5.1.30, 1.5.1.45), no gene assigned.
- ATP C10H12N5O13P3 + GDP C10H12N5O11P2 => Guanosine 3',5'-bis(diphosphate) + H+ + AMP C10H12N5O7P in the cytosol. GDP diphosphokinase (EC 2.7.6.5), no gene assigned.
- H2O + Guanosine 3',5'-bis(diphosphate) => Diphosphate + GDP C10H12N5O11P2 in the cytosol. Guanosine-3',5'-bis(diphosphate) 3'-diphosphatase (EC 3.1.7.2), no gene assigned.
- Reduced glutathione + H2O => glu-L + Cys Gly C5H10N2O3S in the periplasm. Glutathione hydralase (periplasmic) (EC 3.4.19, 3.4.19.13), no gene assigned.
- GTP C10H12N5O14P3 + H2O => 2-Amino-4-hydroxy-6-(erythro-1,2,3-trihydroxypropyl)dihydropteridine triphosphate + H+ + Formate in the cytosol. GTP cyclohydrolase I (EC 3.5.4.16), no gene assigned.
- 2-Amino-4-hydroxy-6-(erythro-1,2,3-trihydroxypropyl)dihydropteridine triphosphate + H2O => H+ + 6-carboxy-5,6,7,8-tetrahydropterin + Acetaldehyde + Inorganic triphosphate in the cytosol. 6-carboxy-5,6,7,8-tetrahydropterin synthase (EC 4.1.2.50), no gene assigned.
- 6-carboxy-5,6,7,8-tetrahydropterin + H+ => 7-deaza-7-carboxyguanine + Ammonium in the cytosol. 7-deaza-7-carboxyguanine synthase (EC 4.3.99.3), no gene assigned.
- 2-Amino-4-hydroxy-6-(erythro-1,2,3-trihydroxypropyl)dihydropteridine triphosphate <=> Dihydromonapterin-triphosphate in the cytosol. Dihydroneopterin triphosphate 2'-epimerase (EC 5.1.99.), no gene assigned.
- 2-Amino-4-hydroxy-6-(erythro-1,2,3-trihydroxypropyl)dihydropteridine triphosphate + H2O => Dihydroneopterin monophosphate + H+ + Diphosphate in the cytosol. Dihydroneopterin triphosphate pyrophosphatase (EC 3.6.1.67), no gene assigned.
- Dihydroneopterin monophosphate + H2O => Phosphate + Dihydroneopterin in the cytosol. Dihydroneopterin monophosphate dephosphorylase (EC 3.6.1, 3.6.1.-), no gene assigned.
- Dihydroneopterin <=> Glycolaldehyde + 6-hydroxymethyl dihydropterin in the cytosol. Dihydroneopterin aldolase reversible (EC 4.1.2.25), no gene assigned.
- 6-hydroxymethyl dihydropterin + ATP C10H12N5O13P3 => H+ + AMP C10H12N5O7P + 6-hydroxymethyl-dihydropterin pyrophosphate in the cytosol. 6-hydroxymethyl-dihydropterin pyrophosphokinase (EC 2.7.6.3), no gene assigned.
- Dihydroneopterin <=> Dihydromonapterin in the cytosol. Dihydroneopterin epimerase, no gene assigned.
- Dihydromonapterin + H+ + NADPH => NADP+ + Tetrahydromonapterin in the cytosol. Dihydromonapterin reductase, no gene assigned.
- GTP C10H12N5O14P3 + 3 H2O => 2,5-Diamino-6-(ribosylamino)-4-(3H)-pyrimidinone 5'-phosphate + 2 H+ + Diphosphate + Formate in the cytosol. GTP cyclohydrolase II (25drapp) (EC 3.5.4.25), no gene assigned.
- ATP C10H12N5O13P3 + GTP C10H12N5O14P3 => H+ + AMP C10H12N5O7P + Guanosine 3'-diphosphate 5'-triphosphate in the cytosol. GTP diphosphokinase (EC 2.7.6.5), no gene assigned.
- Guanosine 3'-diphosphate 5'-triphosphate + H2O => Diphosphate + GTP C10H12N5O14P3 in the cytosol. Guanosine 3'-diphosphate 5'-triphosphate 3'-diphosphatase (EC 3.1.7.2), no gene assigned.
- Guanosine 3'-diphosphate 5'-triphosphate + H2O => Guanosine 3',5'-bis(diphosphate) + H+ + Phosphate in the cytosol. Guanosine-5'-triphosphate,3'-diphosphate diphosphatase (EC 3.6.1.11, 3.6.1.40), no gene assigned.
- 4-Methyl-5-(2-hydroxyethyl)-thiazole + ATP C10H12N5O13P3 => ADP C10H12N5O10P2 + H+ + 4-Methyl-5-(2-phosphoethyl)-thiazole in the cytosol. Hydroxyethylthiazole kinase (EC 2.7.1.50), no gene assigned.
- 4-Amino-5-hydroxymethyl-2-methylpyrimidine + ATP C10H12N5O13P3 => ADP C10H12N5O10P2 + H+ + 4-Amino-2-methyl-5-phosphomethylpyrimidine in the cytosol. Hydroxymethylpyrimidine kinase (ATP) (EC 2.7.1.49), no gene assigned.
- FADH2 + 2 H+ + iscu-2fe2s2 => iscu-4fe4s + FAD in the cytosol. ISC [4Fe-4S] Reduction, no gene assigned.
- 4 H+ + iscu-4fe4s => IscU scaffold protein + [4Fe-4S] iron-sulfur cluster in the cytosol. ISC [4Fe-4S] Transfer, no gene assigned.
- Chorismate <=> Isochorismate in the cytosol. Isochorismate synthase (EC 5.4.4.2), no gene assigned.
- H2O + Isochorismate => Pyruvate + 2,3-Dihydro-2,3-dihydroxybenzoate in the cytosol. Isochorismatase (EC 3.3.2.1), no gene assigned.
- ATP C10H12N5O13P3 + Lipoate => Diphosphate + Lipoyl-AMP in the cytosol. Lipoate-ATP adenylate transferase (EC 2.7.7.63, 6.3.1.20), no gene assigned.
- Lipoyl-AMP => AMP C10H12N5O7P + Lipoate (protein bound) in the cytosol. Lipoyl-adenylate protein ligase, no gene assigned.
- H+ + Octanoyl-ACP (n-C8:0ACP) => Octanoate (protein bound) + ACP in the cytosol. Lipoyl(octanoyl) transferase, no gene assigned.
- S-Adenosyl-L-methionine + Malonyl CoA C24H33N7O19P3S => Malonyl-CoA methyl ester + S-Adenosyl-L-homocysteine in the cytosol. Malonyl-CoA methyltransferase, no gene assigned.
- CTP C9H12N3O14P3 + H+ + Molybdenum cofactor => Molybdopterin cytosine dinucleotide + Diphosphate in the cytosol. Molybdopterin cytidine dinucleotide synthase, no gene assigned.
- GTP C10H12N5O14P3 + H+ + Molybdenum cofactor => Molybdopterin guanine dinucleotide + Diphosphate in the cytosol. Molybdopterin guanine dinucleotide synthase, no gene assigned.
- 3-Methyl-2-oxobutanoate + H2O + 5,10-Methylenetetrahydrofolate => 5,6,7,8-Tetrahydrofolate + 2-Dehydropantoate in the cytosol. 3-methyl-2-oxobutanoate hydroxymethyltransferase (EC 2.1.2.11), no gene assigned.
- 2-Dehydropantoate + H+ + NADPH => NADP+ + (R)-Pantoate in the cytosol. 2-dehydropantoate 2-reductase (EC 1.1.1.169), no gene assigned.
- H2O + NAD+ => NMN C11H14N2O8P + 2 H+ + AMP C10H12N5O7P in the cytosol. NAD diphosphatase (EC 3.6.1.22, 3.6.1.9), no gene assigned.
- ATP C10H12N5O13P3 + H+ + NMN C11H14N2O8P => Diphosphate + NAD+ in the cytosol. Nicotinamide-nucleotide adenylyltransferase (EC 2.7.7.1, 2.7.7.18), no gene assigned.
- H2O + NMN C11H14N2O8P => Ammonium + Nicotinate D-ribonucleotide in the cytosol. Nicotinamide-nucleotide amidase (EC 3.5.1.42), no gene assigned.
- 5,6-Dimethylbenzimidazole + Nicotinate D-ribonucleotide => H+ + Nicotinate + N1-(5-Phospho-alpha-D-ribosyl)-5,6-dimethylbenzimidazole in the cytosol. Nicotinate-nucleotide dimethylbenzimidazole phosphoribosyltransferase (EC 2.4.2.21), no gene assigned.
- N1-(5-Phospho-alpha-D-ribosyl)-5,6-dimethylbenzimidazole + H2O => N1-(alpha-D-ribosyl)-5,6-dimethylbenzimidazole + Phosphate in the cytosol. Alpha-ribazole 5-phosphate phosphatase (EC 3.1.3.73), no gene assigned.
- ATP C10H12N5O13P3 + H2O + Nicotinate + 5-Phospho-alpha-D-ribose 1-diphosphate => ADP C10H12N5O10P2 + Diphosphate + Phosphate + Nicotinate D-ribonucleotide in the cytosol. Nicotinic acid mononucleotide pyrophosphorylase (EC 6.3.4.21), no gene assigned.
- H2O + NMN C11H14N2O8P => H+ + Alpha-D-Ribose 5-phosphate + Nicotinamide in the cytosol. NMN nucleosidase (EC 3.2.2.14), no gene assigned.
- H2O + Nicotinamide => Nicotinate + Ammonium in the cytosol. Nicotinamidase (EC 3.5.1.19), no gene assigned.
- ATP C10H12N5O13P3 + NAD+ => ADP C10H12N5O10P2 + NADP+ + H+ in the cytosol. NAD kinase (EC 2.7.1.23), no gene assigned.
- H2O + NAD+ => H+ + Nicotinamide + ADPribose C15H21N5O14P2 in the cytosol. NAD nucleosidase (EC 3.2.2.5, 3.2.2.6, 3.5.1.-), no gene assigned.
- H2O + NADP+ => Phosphate + NAD+ in the cytosol. NADP phosphatase (EC 3.1.3.-, 3.1.3.1, 3.1.3.2), no gene assigned.
- ATP C10H12N5O13P3 + Deamino-NAD+ + Ammonium => H+ + Diphosphate + NAD+ + AMP C10H12N5O7P in the cytosol. NAD synthase (nh3) (EC 6.3.1.5, 6.3.5.1), no gene assigned.
- ATP C10H12N5O13P3 + H+ + Octanoate (n-C8:0) => Octanoate (protein bound) + Diphosphate + AMP C10H12N5O7P in the cytosol. Octanoate non-lipoylated apo domain ligase, no gene assigned.
- H+ + NADPH + 3-Oxo-glutaryl-[acyl-carrier protein] methyl ester => NADP+ + 3-Hydroxyglutaryl-[acyl-carrier protein] methyl ester in the cytosol. 3-Oxo-glutaryl-[ACP] methyl ester reductase, no gene assigned.
- 3-Hydroxyglutaryl-[acyl-carrier protein] methyl ester => H2O + Enoylglutaryl-[acyl-carrier protein] methyl ester in the cytosol. 3-Oxo-glutaryl-[ACP] methyl ester dehydratase (EC 4.2.1.59), no gene assigned.
- Enoylglutaryl-[acyl-carrier protein] methyl ester + H+ + NADPH => NADP+ + Glutaryl-[acyl-carrier protein] methyl ester in the cytosol. Enoylglutaryl-[ACP] methyl ester reductase (EC 1.3.1.10), no gene assigned.
- Glutaryl-[acyl-carrier protein] methyl ester + H+ + Malonyl-[acyl-carrier protein] => CO2 + ACP + 3-Oxo-pimeloyl-[acyl-carrier protein] methyl ester in the cytosol. 3-Oxo-pimeloyl-[ACP] methyl ester synthase, no gene assigned.
- H+ + NADPH + 3-Oxo-pimeloyl-[acyl-carrier protein] methyl ester => NADP+ + 3-Hydroxypimeloyl-[acyl-carrier protein] methyl ester in the cytosol. 3-Oxo-pimeloyl-[ACP] methyl ester reductase, no gene assigned.
- 3-Hydroxypimeloyl-[acyl-carrier protein] methyl ester => Enoylpimeloyl-[acyl-carrier protein] methyl ester + H2O in the cytosol. 3-Oxo-pimeloyl-[ACP] methyl ester dehydratase (EC 4.2.1.59), no gene assigned.
- Enoylpimeloyl-[acyl-carrier protein] methyl ester + H+ + NADPH => Pimeloyl-[acyl-carrier protein] methyl ester + NADP+ in the cytosol. Enoylpimeloyl-[ACP] methyl ester reductase (EC 1.3.1.10), no gene assigned.
- H2O + Pimeloyl-[acyl-carrier protein] methyl ester => Pimeloyl-[acyl-carrier protein] + Methanol in the cytosol. Pimeloyl-[ACP] methyl ester esterase (EC 3.1.1.85), no gene assigned.
- 3-Octaprenyl-4-hydroxybenzoate + H+ => CO2 + 2-Octaprenylphenol in the cytosol. Octaprenyl-hydroxybenzoate decarboxylase (EC 4.1.1.98), no gene assigned.
- 2-Octaprenylphenol + 0.5 O2 => 2-Octaprenyl-6-hydroxyphenol in the cytosol. 2-Octaprenylphenol hydroxylase, no gene assigned.
- 2-Octaprenyl-6-hydroxyphenol + S-Adenosyl-L-methionine => H+ + 2-Octaprenyl-6-methoxyphenol + S-Adenosyl-L-homocysteine in the cytosol. 2-octaprenyl-6-hydroxyphenol methylase (EC 2.1.1.222), no gene assigned.
- 2-Octaprenyl-6-methoxyphenol + 0.5 O2 => 2-Octaprenyl-6-methoxy-1,4-benzoquinol in the cytosol. 2-octaprenyl-6-methoxyphenol hydroxylase, no gene assigned.
- 2-Octaprenyl-6-methoxy-1,4-benzoquinol + S-Adenosyl-L-methionine => H+ + 2-Octaprenyl-3-methyl-6-methoxy- 1,4-benzoquinol + S-Adenosyl-L-homocysteine in the cytosol. 2-Octaprenyl-6-methoxy-benzoquinol methylase (EC 2.1.1.201), no gene assigned.
- 2-Octaprenyl-3-methyl-6-methoxy- 1,4-benzoquinol + 0.5 O2 => 2-Octaprenyl-3-methyl-5-hydroxy-6-methoxy-1,4-benzoquinol in the cytosol. 2-Octaprenyl-3-methyl-6-methoxy-1,4-benzoquinol hydroxylase, no gene assigned.
- 2-Octaprenyl-3-methyl-5-hydroxy-6-methoxy-1,4-benzoquinol + S-Adenosyl-L-methionine => H+ + Ubiquinol-8 + S-Adenosyl-L-homocysteine in the cytosol. 3-Dimethylubiquinonol 3-methyltransferase (EC 2.1.1.64), no gene assigned.
- 2-Octaprenyl-3-methyl-6-methoxy- 1,4-benzoquinol + 2 ATP C10H12N5O13P3 + 3 H2O + NAD+ => 2 ADP C10H12N5O10P2 + 3 H+ + 2-Octaprenyl-3-methyl-5-hydroxy-6-methoxy-1,4-benzoquinol + 2 Phosphate + NADH in the cytosol. 2-Octaprenyl-3-methyl-6-methoxy-1,4-benzoquinol hydroxylase (anaerobic), no gene assigned.
- 2-Octaprenyl-6-methoxyphenol + 2 ATP C10H12N5O13P3 + 3 H2O + NAD+ => 2 ADP C10H12N5O10P2 + 3 H+ + 2-Octaprenyl-6-methoxy-1,4-benzoquinol + 2 Phosphate + NADH in the cytosol. 2-octaprenyl-6-methoxyphenol hydroxylase (anaerobic), no gene assigned.
- 2-Octaprenylphenol + 2 ATP C10H12N5O13P3 + 3 H2O + NAD+ => 2 ADP C10H12N5O10P2 + 3 H+ + 2 Phosphate + 2-Octaprenyl-6-hydroxyphenol + NADH in the cytosol. 2-Octaprenylphenol hydroxylase (anaerobic), no gene assigned.
- D-4'-Phosphopantothenate + CTP C9H12N3O14P3 + cys-L => H+ + N-((R)-4-Phosphopantothenoyl)-L-cysteine + Diphosphate + CMP C9H12N3O8P in the cytosol. Phosphopantothenate-cysteine ligase (EC 6.3.2.5), no gene assigned.
- N-((R)-4-Phosphopantothenoyl)-L-cysteine + H+ => CO2 + Pantetheine 4'-phosphate in the cytosol. Phosphopantothenoylcysteine decarboxylase (EC 4.1.1.36), no gene assigned.
- ATP C10H12N5O13P3 + H+ + Pantetheine 4'-phosphate => Dephospho-CoA + Diphosphate in the cytosol. Pantetheine-phosphate adenylyltransferase (EC 2.7.7.3), no gene assigned.
- ATP C10H12N5O13P3 + Dephospho-CoA => ADP C10H12N5O10P2 + H+ + CoA in the cytosol. Dephospho-CoA kinase (EC 2.7.1.24), no gene assigned.
- ATP C10H12N5O13P3 + Dephospho-CoA => 2'-(5''-triphosphoribosyl)-3'-dephospho-CoA + Adenine in the cytosol. Triphosphoribosyl-dephospho-CoA synthase (EC 2.4.2.52), no gene assigned.
- 2 6,7-Dimethyl-8-(1-D-ribityl)lumazine => 4-(1-D-Ribitylamino)-5-aminouracil + Riboflavin C17H20N4O6 in the cytosol. Riboflavin synthase (EC 2.5.1.9), no gene assigned.
- H+ + NADPH + Riboflavin C17H20N4O6 => NADP+ + Reduced riboflavin in the cytosol. Flavin reductase (EC 1.5.1.30, 1.5.1.41), no gene assigned.
- H+ + NADH + Riboflavin C17H20N4O6 => Reduced riboflavin + NAD+ in the cytosol. Flavin reductase (NAD) (EC 1.5.1.36, 1.5.1.41), no gene assigned.
- ATP C10H12N5O13P3 + Riboflavin C17H20N4O6 => ADP C10H12N5O10P2 + H+ + FMN C17H19N4O9P in the cytosol. Riboflavin kinase (EC 2.7.1.26), no gene assigned.
- ATP C10H12N5O13P3 + FMN C17H19N4O9P + H+ => Diphosphate + FAD in the cytosol. FMN adenylyltransferase (EC 2.7.7.2), no gene assigned.
- FMN C17H19N4O9P + H+ + NADH => Reduced FMN + NAD+ in the cytosol. FMN reductase (EC 1.5.1.-, 1.5.1.36, 1.5.1.39), no gene assigned.
- FMN C17H19N4O9P + H+ + NADPH => NADP+ + Reduced FMN in the cytosol. FMN reductase (EC 1.5.1.-, 1.5.1.38, 1.5.1.39), no gene assigned.
- ATP C10H12N5O13P3 + Thiamin => ADP C10H12N5O10P2 + H+ + Thiamin monophosphate in the cytosol. Thiamine kinase (EC 2.7.1.89), no gene assigned.
- S-Adenosyl-L-methionine + NADPH + tyr-L => NADP+ + H+ + P-Cresol + dad-5 + Dehydroglycine + met-L in the cytosol. Tyrosine lyase (EC 4.1.99.19), no gene assigned.

Subsystem: Cofactor and Prosthetic Group Biosynthesis